Triacylglycerol Degradation TG(18:3(6Z,9Z,12Z)/20:0/18:3(6Z,9Z,12Z)) (SMP0013277, PW014141)

Organism: Arabidopsis thaliana
Category: Metabolite Pathway / Metabolic

Summary
In higher plants, the primary seed storage reserve is triacylglycerol rather than carbohydrates. Thus, triacylglycerol degradation is an important pathway from which plants obtain energy for growth. First, triacylglycerol lipase, an enzyme localized to the oil body (storage vacuole) membrane, catalyzes the conversion of a triglyceride into a 1,2-diglyceride. Second, the predicted enzyme diglyceride lipase (coloured orange in the image) is theorized to catalyze the conversion of a 1,2-diglyceride iinto a 2-acylglycerol. Third, a 2-acylglycerol is spontaneously converted into a 1-monoglyceride. Fourth, acylhydrolase catalyzes the conversion of a 1-monoglyceride into glycerol. Fifth, glycerol kinase catalyzes the conversion of glycerol into glycerol 3-phosphate. Sixth, glycerol-3-phosphate dehydrogenase (coloured dark green in the image), localized to the mitochondrial inner membrane, catalyzes the conversion of glycerol 3-phosphate into glycerone phosphate.

Reactions and transport
1. Water + TG(18:3(6Z,9Z,12Z)/20:0/18:3(6Z,9Z,12Z)) => DG(18:3(6Z,9Z,12Z)/20:0/0:0) + Gamma-Linolenic acid + Hydrogen Ion; catalysed by triacylglycerol lipase (SDP1); EC 3.1.1.3
2. DG(18:3(6Z,9Z,12Z)/20:0/0:0) + Water => Gamma-Linolenic acid + MG(0:0/20:0/0:0) + Hydrogen Ion; catalysed by diglyceride lipase (?); EC 3.1.1.34/3.1.1.79
3. MG(0:0/20:0/0:0) => MG(20:0/0:0/0:0); spontaneous
4. Water + MG(20:0/0:0/0:0) => Glycerol + Arachidic acid + Hydrogen Ion; catalysed by acylhydrolase (DSEL); EC 3.1.1.23
5. Glycerol + Adenosine triphosphate <=> Adenosine diphosphate + Hydrogen Ion + Glycerol 3-phosphate; catalysed by glycerol kinase (NHO1); EC 2.7.1.30
6. Transport: Glycerol 3-phosphate [Cytosol] => Glycerol 3-phosphate [Mitochondrial Inner Membrane]; transporter: glycerol 3-phosphate transporter (?)
7. Glycerol 3-phosphate + an electron-transfer quinone => Glycerone phosphate + electron-transfer quinol; catalysed by glycerol-3-phosphate dehydrogenase (SDP6); EC 1.1.5.3

Linked pathways
diacylglycerol and triacylglycerol biosynthesis via TG(18:3(6Z,9Z,12Z)/20:0/18:3(6Z,9Z,12Z))

Proteins
glycerol kinase (NHO1, Q9M8L4); acylhydrolase (DSEL, O49523); glycerol 3-phosphate transporter (?, Z0Z000); glycerol-3-phosphate dehydrogenase (SDP6, Q9SS48); diglyceride lipase (?, Z0Z000); triacylglycerol lipase (SDP1, Q9LZA6)

Metabolites
Adenosine diphosphate; Adenosine triphosphate; Arachidic acid; DG(18:3(6Z,9Z,12Z)/20:0/0:0); Gamma-Linolenic acid; Glycerol; Glycerol 3-phosphate; Glycerone phosphate; Hydrogen Ion; MG(0:0/20:0/0:0); MG(20:0/0:0/0:0); TG(18:3(6Z,9Z,12Z)/20:0/18:3(6Z,9Z,12Z)); Water; an electron-transfer quinone; electron-transfer quinol

References
PMID 22303259, PMID 21477884, PMID 14756771, PMID 12586344, PMID 11130712, PMID 27862469, PMID 11130713